PWY-8017-2 in an organism or community that the file does not name
Subsystem of B_thetaiotaomicron_VPI5482 (cumbof/muODE), a genome-scale metabolic model of an organism or community that the file does not name. It holds 16 reactions and 5 genes.

- 2-Oxoglutarate + L-Aspartate <-> L-Glutamate + Oxaloacetate in the cytosol. L-Aspartate:2-oxoglutarate aminotransferase (EC 2.6.1.1, 2.6.1.57, 2.6.1.27), encoded by NC_004663_1_2474 or NC_004663_1_3461 or NC_004663_1_3813 or NC_004663_1_754.
- 2-Oxoglutarate + L-Tryptophan <-> L-Glutamate + Indolepyruvate in the cytosol. L-Tryptophan:2-oxoglutarate aminotransferase (EC 2.6.1.1, 2.6.1.57, 2.6.1.27), encoded by NC_004663_1_2474 or NC_004663_1_3461 or NC_004663_1_3813 or NC_004663_1_754.
- 2-Oxoglutarate + L-Phenylalanine <-> L-Glutamate + Phenylpyruvate in the cytosol. L-Phenylalanine:2-oxoglutarate aminotransferase (EC 2.6.1.1, 2.6.1.57, 2.6.1.27), encoded by NC_004663_1_2474 or NC_004663_1_3461 or NC_004663_1_3813 or NC_004663_1_754.
- 2-Oxoglutarate + L-Tyrosine <-> L-Glutamate + p-hydroxyphenylpyruvate in the cytosol. L-Tyrosine:2-oxoglutarate aminotransferase (EC 2.6.1.1, 2.6.1.57, 2.6.1.27), encoded by NC_004663_1_2474 or NC_004663_1_3461 or NC_004663_1_3813 or NC_004663_1_754.
- 2-Oxoglutarate + L-Cysteine <-> L-Glutamate + Mercaptopyruvate in the cytosol. L-Cysteine:2-oxoglutarate aminotransferase (EC 2.6.1.1, 2.6.1.57, 2.6.1.27), encoded by NC_004663_1_2474 or NC_004663_1_3461 or NC_004663_1_3813 or NC_004663_1_754.
- 2-Oxoglutarate + L-Cysteate <-> L-Glutamate + 3-Sulfopyruvate in the cytosol. L-Cysteate:2-oxoglutarate aminotransferase (EC 2.6.1.1, 2.6.1.57, 2.6.1.27), encoded by NC_004663_1_2474 or NC_004663_1_3461 or NC_004663_1_3813 or NC_004663_1_754.
- 2-Oxoglutarate + 3-Sulfinoalanine <-> L-Glutamate + 3-Sulfinopyruvate in the cytosol. 3-Sulfino-L-alanine:2-oxoglutarate aminotransferase (EC 2.6.1.1, 2.6.1.57, 2.6.1.27), encoded by NC_004663_1_2474 or NC_004663_1_3461 or NC_004663_1_3813 or NC_004663_1_754.
- 2-Oxoglutarate + 5-Hydroxy-L-tryptophan <-> L-Glutamate + 5-Hydroxyindolepyruvate in the cytosol. 5-Hydroxy-L-tryptophan:2-oxoglutarate aminotransferase (EC 2.6.1.1, 2.6.1.57, 2.6.1.27), encoded by NC_004663_1_2474 or NC_004663_1_3461 or NC_004663_1_3813 or NC_004663_1_754.
- 2-Oxoglutarate + (2S,4R)-2-amino-4-hydroxypentanedioate <-> L-Glutamate + (2R)-2-hydroxy-4-oxopentanedioate in the cytosol. L-erythro-4-Hydroxyglutamate:2-oxoglutarate aminotransferase (EC 2.6.1.1, 2.6.1.57, 2.6.1.27), encoded by NC_004663_1_2474 or NC_004663_1_3461 or NC_004663_1_3813 or NC_004663_1_754.
- NAD + HPL <-> H+ + NADH + p-hydroxyphenylpyruvate in the cytosol. 4-hydroxyphenyllactate:NAD+ oxidoreductase (EC 1.1.1.110), encoded by NC_004663_1_1612.
- NAD + (R)-3-(4-Hydroxyphenyl)lactate <-> H+ + NADH + p-hydroxyphenylpyruvate in the cytosol. (R)-3-(4-hydroxyphenyl)lactate:NAD+ 2-oxidoreductase (EC 1.1.1.110), encoded by NC_004663_1_1612.
- NADP + HPL <-> H+ + NADPH + p-hydroxyphenylpyruvate in the cytosol. 4-Hydroxyphenyllactate:NADP+ oxidoreductase (EC 1.1.1.110), encoded by NC_004663_1_1612.
- NADP + (R)-3-(4-Hydroxyphenyl)lactate <-> H+ + NADPH + p-hydroxyphenylpyruvate in the cytosol. (R)-3-(4-hydroxyphenyl)lactate:NADP+ 2-oxidoreductase (EC 1.1.1.110), encoded by NC_004663_1_1612.
- NAD + PLCT <-> H+ + NADH + Phenylpyruvate in the cytosol. Phenyllactate:NAD+ oxidoreductase (EC 1.1.1.110), encoded by NC_004663_1_1612.
- NADP + PLCT <-> H+ + NADPH + Phenylpyruvate in the cytosol. Phenyllactate:NADP+ oxidoreductase (EC 1.1.1.110), encoded by NC_004663_1_1612.
- NAD + Indolelactate <-> H+ + NADH + Indolepyruvate in the cytosol. Indolelactate:NAD+ oxidoreductase (EC 1.1.1.110), encoded by NC_004663_1_1612.